# De Novo Triacylglycerol Biosynthesis TG(20:0/15:0/i-21:0) (SMP0033688, PW034590)

Organism: Homo sapiens
Category: Metabolite Pathway / Metabolic

## Description
A triglyceride (TG, triacylglycerol, TAG, or triacylglyceride) is an ester derived from glycerol and three fatty acids. Triglycerides are the main constituents of body fat in humans and other animals, as well as vegetable fat. They are also present in the blood to enable the bidirectional transference of adipose fat and blood glucose from the liver, and are a major component of human skin oils. (Wikipedia) De novo biosynthesis of triglycerides is also known as the phosphatidic acid pathway, and it is mainly associated with the liver and adipose tissue. All membrane-localized enzymes are coloured dark green in the image. First, dihydroxyacetone phosphate (or glycerone phosphate) from glycolysis is used by the cytosolic enzyme glycerol-3-phosphate dehydrogenase [NAD(+)] to synthesize sn-glycerol 3-phosphate. Second, the mitochondrial outer membrane enzyme glycerol-3-phosphate acyltransferase esterifies an acyl-group to the sn-1 position of sn-glycerol 3-phosphate to form 1-acyl-sn-glycerol 3-phosphate (lysophosphatidic acid or LPA). The next three steps are localized to the endoplasmic reticulum membrane. The enzyme 1-acyl-sn-glycerol-3-phosphate acyltransferase converts LPA into phosphatidic acid (1,2-diacyl-sn-glycerol 3-phosphate) by esterifying an acyl-group to the sn-2 position of the glycerol backbone. Next, magnesium-dependent phosphatidate phosphatase catalyzes the conversion of phosphatidic acid into diacylglycerol. Last, the enzyme diacylglycerol O-acyltransferase synthesizes triacylglycerol from diacylglycerol and a fatty acyl-CoA.

## Reactions and transport
1. NADH + Dihydroxyacetone phosphate + Hydrogen Ion => NAD + Glycerol 3-phosphate; enzyme: Glycerol-3-phosphate dehydrogenase [NAD(+)], cytoplasmic (GPD1)
2. Eicosanoyl-CoA + Glycerol 3-phosphate => Coenzyme A + LPA(20:0/0:0); enzyme: Glycerol-3-phosphate acyltransferase 1, mitochondrial (GPAM)
3. LPA(20:0/0:0) + Pentadecanoyl-CoA => Coenzyme A + PA(20:0/15:0); enzyme: 1-acyl-sn-glycerol-3-phosphate acyltransferase alpha (AGPAT1)
4. Water + PA(20:0/15:0) => DG(20:0/15:0/0:0) + Phosphate; enzyme: Phosphatidate phosphatase LPIN1 (LPIN1)
5. Isoheneicosanoyl-CoA + DG(20:0/15:0/0:0) => Coenzyme A + TG(20:0/15:0/i-21:0); enzyme: Diacylglycerol O-acyltransferase 1 (DGAT1)

## Linked pathways
Glycolysis via Dihydroxyacetone phosphate

## Proteins
Glycerol-3-phosphate acyltransferase 1, mitochondrial (GPAM, Q9HCL2); Glycerol-3-phosphate dehydrogenase [NAD(+)], cytoplasmic (GPD1, P21695); 1-acyl-sn-glycerol-3-phosphate acyltransferase alpha (AGPAT1, Q99943); Diacylglycerol O-acyltransferase 1 (DGAT1, O75907); Phosphatidate phosphatase LPIN1 (LPIN1, Q14693)

## Metabolites
Coenzyme A; DG(20:0/15:0/0:0); Dihydroxyacetone phosphate; Eicosanoyl-CoA; Glycerol 3-phosphate; Hydrogen Ion; Isoheneicosanoyl-CoA; LPA(20:0/0:0); NAD; NADH; PA(20:0/15:0); Pentadecanoyl-CoA; Phosphate; TG(20:0/15:0/i-21:0); Water

## References
PMID 18238778, PMID 21873652, PMID 16214399, PMID 8944226, PMID 24549054, PMID 7772607, PMID 14702039, PMID 17974005